Pentose Phosphate Pathway in an organism or community that the file does not name
Subsystem of iEco1335_W3110 (laurashub/BMI206IndividualProject), a genome-scale metabolic model of an organism or community that the file does not name. It holds 10 reactions and 14 genes.

reaction | equation | compartment | EC | gene rule | PMID
r_G6PDH2R: glucose 6-phosphate dehydrogenase | D-Glucose 6-phosphate + Nicotinamide adenine dinucleotide phosphate <=> 6-phospho-D-glucono-1,5-lactone + H+ + Nicotinamide adenine dinucleotide phosphate - reduced | cytosol | 1.1.1.49 | ECK1853 | -
r_PGL: 6-phosphogluconolactonase | 6-phospho-D-glucono-1,5-lactone + H2O => 6-Phospho-D-gluconate + H+ | cytosol | 3.1.1.31 | (ECK0756) or (ECK3711) | -
r_EDD: 6-phosphogluconate dehydratase | 6-Phospho-D-gluconate => 2-Dehydro-3-deoxy-D-gluconate 6-phosphate + H2O | cytosol | 4.2.1.12 | ECK1852 | -
r_EDA: 2-dehydro-3-deoxy-phosphogluconate aldolase | 2-Dehydro-3-deoxy-D-gluconate 6-phosphate => Glyceraldehyde 3-phosphate + Pyruvate | cytosol | 4.1.2.14 | ECK1851 | -
r_TALA: transaldolase | Glyceraldehyde 3-phosphate + Sedoheptulose 7-phosphate <=> D-Erythrose 4-phosphate + D-Fructose 6-phosphate | cytosol | 2.2.1.2 | (ECK2459) or (ECK0008) | -
r_TKT2: transketolase | D-Erythrose 4-phosphate + D-Xylulose 5-phosphate <=> D-Fructose 6-phosphate + Glyceraldehyde 3-phosphate | cytosol | 2.2.1.1 | (ECK2930) or (ECK2460) | -
r_TKT1: transketolase | alpha-D-Ribose 5-phosphate + D-Xylulose 5-phosphate <=> Glyceraldehyde 3-phosphate + Sedoheptulose 7-phosphate | cytosol | 2.2.1.1 | (ECK2930) or (ECK2460) | -
r_GND: phosphogluconate dehydrogenase | 6-Phospho-D-gluconate + Nicotinamide adenine dinucleotide phosphate => CO2 + Nicotinamide adenine dinucleotide phosphate - reduced + D-Ribulose 5-phosphate | cytosol | 1.1.1.44 | ECK2024 | -
r_RPE: ribulose 5-phosphate 3-epimerase | D-Ribulose 5-phosphate <=> D-Xylulose 5-phosphate | cytosol | 5.1.3.1 | (ECK4290) or (ECK3373) | -
r_RPI: ribose-5-phosphate isomerase | alpha-D-Ribose 5-phosphate <=> D-Ribulose 5-phosphate | cytosol | 5.3.1.6 | (ECK2910) or (ECK4083) | -

Genes: ECK1851, ECK1852, ECK1853, ECK2024, ECK0756, ECK3711, ECK4290, ECK3373, ECK2910, ECK4083, ECK2459, ECK0008, ECK2930, ECK2460